(S)-lactate fermentation to propanoate, acetate and hydrogen in an organism or community that the file does not name
Subsystem of filtered-Reactions.tbl (DriesClose/Validation-PaRMMoSaHN), a genome-scale metabolic model of an organism or community that the file does not name. It holds 9 reactions and 10 genes.

reaction | equation | compartment | EC | gene rule | PMID
rxn00225_c0: ATP:acetate phosphotransferase | ATP + Acetate <=> ADP + Acetylphosphate | cytosol | 2.7.2.1 | MAHDIM_11590 or MAHDIM_11595 | -
rxn00173_c0: acetyl-CoA:phosphate acetyltransferase | Phosphate + Acetyl-CoA <=> CoA + Acetylphosphate | cytosol | 2.3.1.8 | MAHDIM_09350 | -
rxn00499_c0: (S)-Lactate:NAD+ oxidoreductase | NAD + L-Lactate <=> H+ + Pyruvate + NADH | cytosol | 1.1.1.27 | MAHDIM_02510 or MAHDIM_02850 or MAHDIM_06440 or MAHDIM_07580 | -
rxn00157_c0: Acetyl-CoA:formate C-acetyltransferase | Pyruvate + CoA => Acetyl-CoA + Formate | cytosol | 2.3.1.54 | MAHDIM_03740 | -
rxn00250_c0: Pyruvate:carbon-dioxide ligase (ADP-forming) | Pyruvate + ATP + H2CO3 => Phosphate + H+ + ADP + Oxaloacetate | cytosol | 6.4.1.1 | MAHDIM_03765 | -
rxn00799_c0: (S)-malate hydro-lyase (fumarate-forming) | L-Malate <=> H2O + Fumarate | cytosol | 4.2.1.2 | - | -
rxn02228_c0: 3-Mercaptolactate:NAD+ oxidoreductase | NAD + 3-Mercaptolactate <=> H+ + NADH + Mercaptopyruvate | cytosol | 1.1.1.27 | MAHDIM_02510 or MAHDIM_02850 or MAHDIM_06440 or MAHDIM_07580 | -
rxn04794_c0: propanoyl-CoA:formate C-propanoyltransferase | CoA + 2-Oxobutyrate => Formate + Propionyl-CoA | cytosol | 2.3.1.54 | MAHDIM_03740 | -
rxn15539_c0: methylmalonyl-CoA carboxy-lyase | H+ + L-methylmalonyl-CoA => CO2 + Propionyl-CoA | cytosol | 4.1.1.9 | MAHDIM_04625 | -